Alanine and Aspartate Metabolism in Eubacterium plexicaudatum ASF492
Subsystem of EMBL GEMs Eubacterium plexicaudatum ASF492, a genome-scale metabolic model of Eubacterium plexicaudatum ASF492. It holds 6 reactions and 8 genes.
The model file names no subsystems; reactions are grouped by the subsystem or pathway that their identifiers have in BiGG, VMH, KEGG or MetaCyc, so a group may be only a fragment of its pathway.

reaction | equation | compartment | EC | gene rule | PMID
Alanine racemase | L-Alanine <=> D-Alanine | cytosol | 5.1.1.1 | WP_004052849.1 or WP_004053673.1 | -
L-alanine transaminase | 2-Oxoglutarate + L-Alanine <=> L-Glutamate + Pyruvate | cytosol | 2.6.1.2 | WP_004054680.1 | -
Aspartate semialdehyde dehydrogenase  irreversible | 4-Phospho-L-aspartate + H+ + NADPH => L-Aspartate 4-semialdehyde + NADP+ + Phosphate | cytosol | 1.2.1.11 | WP_004066589.1 | -
Asparagine synthase (glutamine-hydrolysing) | L-Aspartate + ATP + L-Glutamine + H2O => AMP + L-Asparagine + L-Glutamate + H+ + Diphosphate | cytosol | 6.3.5.4 | WP_004053709.1 or WP_004065131.1 | -
Asparagine synthetase | L-Aspartate + ATP + Ammonium => AMP + L-Asparagine + H+ + Diphosphate | cytosol | 6.3.1.1 | WP_004053858.1 | -
L-aspartate oxidase | L-Aspartate + H2O + O2 => Hydrogen peroxide + Ammonium + Oxaloacetate | cytosol | 1.4.3.2 | WP_004064494.1 | -